Naphthalene degradation in Dictyoglomus thermophilum (strain ATCC 35947 / DSM 3960 / H-6-12)
Subsystem of Path2Models BMID000000140912, a genome-scale metabolic model of Dictyoglomus thermophilum (strain ATCC 35947 / DSM 3960 / H-6-12). It holds 2 reactions and 2 genes.
The model assigns no subsystems; reactions are grouped by the KEGG pathway of their KEGG reaction, so a group may be only a fragment of its pathway. Arrows are two-way because the pipeline did not curate directions.

1. 1-hydroxymethylnaphthalene:NAD+ oxidoreductase, EC 1.1.1.1
   H(+) + NADH(2-) + 1-naphthaldehyde <-> (1-naphthyl)methanol + NAD(+)  (intracellular)
   Genes: DICTH_0069 or DICTH_0188
   KEGG R06917

2. (2-naphthyl)methanol:NAD+ oxidoreductase, EC 1.1.1.1, 1.1.1.90
   H(+) + NADH(2-) + 2-naphthaldehyde <-> (2-naphthyl)methanol + NAD(+)  (intracellular)
   Genes: DICTH_0069 or DICTH_0188
   KEGG R06927